Citrate cycle (TCA cycle) in Gardnerella vaginalis
Subsystem of 2702.464 (emmamglass/bacterialvaginosis_interactions), a genome-scale metabolic model of Gardnerella vaginalis. It holds 3 reactions and 4 genes.
The model file names no subsystems; reactions are grouped by the subsystem or pathway that their identifiers have in BiGG, VMH, KEGG or MetaCyc, so a group may be only a fragment of its pathway.
Identifiers like gva:HMPREF0424_0584 are KEGG genes, often of other species, which seem to stand in for this genome's matching genes.

1. Malate Dehydrogenase (Nad) (rxn34245_c), EC 1.1.1.299, 1.1.1.37
   L-Malate + NAD <=> Oxaloacetate + NADH + H+  (cytosol)
   Genes: gva:HMPREF0424_0584

2. Complex_II (rxn30643_c), EC 1.3.5.1
   Succinate + Q <=> Fumarate + QH2  (cytosol)
   Genes: gva:HMPREF0424_0636 or gva:HMPREF0424_0867

3. Fumarate Hydratase (rxn33856_c), EC 4.2.1.2
   L-Malate <=> H2O + Fumarate  (cytosol)
   Genes: ccv:CCV52592_0433